# Cardiolipin Biosynthesis CL(18:4(6Z,9Z,12Z,15Z)/20:5(5Z,8Z,11Z,14Z,17Z)/20:3(11Z,14Z,17Z)/20:2(11Z,14Z)) (SMP0298445)

Organism: Mus musculus
Category: Metabolite Pathway / Metabolic

## Description
Cardiolipin (CL) is an important component of the inner mitochondrial membrane where it constitutes about 20% of the total lipid composition. It is essential for the optimal function of numerous enzymes that are involved in mitochondrial energy metabolism (Wikipedia). Cardiolipin biosynthesis occurs mainly in the mitochondria, but there also exists an alternative synthesis route for CDP-diacylglycerol that takes place in the endoplasmic reticulum. This second route may supplement this pathway. All membrane-localized enzymes are coloured dark green in the image. First, dihydroxyacetone phosphate (or glycerone phosphate) from glycolysis is used by the cytosolic enzyme glycerol-3-phosphate dehydrogenase [NAD(+)] to synthesize sn-glycerol 3-phosphate. Second, the mitochondrial outer membrane enzyme glycerol-3-phosphate acyltransferase esterifies an acyl-group to the sn-1 position of sn-glycerol 3-phosphate to form 1-acyl-sn-glycerol 3-phosphate (lysophosphatidic acid or LPA). Third, the enzyme 1-acyl-sn-glycerol-3-phosphate acyltransferase converts LPA into phosphatidic acid (PA or 1,2-diacyl-sn-glycerol 3-phosphate) by esterifying an acyl-group to the sn-2 position of the glycerol backbone. PA is then transferred to the inner mitochondrial membrane to continue cardiolipin synthesis. Fourth, magnesium-dependent phosphatidate cytidylyltransferase catalyzes the conversion of PA into CDP-diacylglycerol. Fifth, CDP-diacylglycerol--glycerol-3-phosphate 3-phosphatidyltransferase synthesizes phosphatidylglycerophosphate (PGP). Sixth, phosphatidylglycerophosphatase and protein-tyrosine phosphatase dephosphorylates PGP to form phosphatidylglycerol (PG). Last, cardiolipin synthase catalyzes the synthesis of cardiolipin by transferring a phosphatidyl group from a second CDP-diacylglycerol to PG. It requires a divalent metal cation cofactor.

## Reactions among these elements
1. Dihydroxyacetone phosphate + NADH => Glycerol 3-phosphate + NAD; catalyst: Glycerol-3-phosphate dehydrogenase [NAD(+)], cytoplasmic (Gpd1)
2. Stearidonoyl-CoA + Glycerol 3-phosphate => Coenzyme A + LysoPA(18:4(6Z,9Z,12Z,15Z)/0:0); catalyst: Glycerol-3-phosphate acyltransferase (Gpam)
3. LysoPA(18:4(6Z,9Z,12Z,15Z)/0:0) + Eicosapentaenoyl-CoA => Coenzyme A + PA(18:4(6Z,9Z,12Z,15Z)/20:5(5Z,8Z,11Z,14Z,17Z)); catalyst: 1-Acyl-sn-glycerol-3-phosphate acyltransferase epsilon

## Proteins
Glycerol-3-phosphate dehydrogenase [NAD(+)], cytoplasmic (Gpd1, P13707); Glycerol-3-phosphate dehydrogenase [NAD(+)], cytoplasmic (Gpd1, Q5DTS5); 1-Acyl-sn-glycerol-3-phosphate acyltransferase epsilon (Agpat5, Q9D1E8); 1-acyl-sn-glycerol-3-phosphate acyltransferase epsilon (Agpat5, Q8CGN6); Phosphatidate cytidylyltransferase 2 (Cds2, Q99L43); Phosphatidate cytidylyltransferase 2 (Cds2, Q6NSU1); CDP-diacylglycerol--glycerol-3-phosphate 3-phosphatidyltransferase, mitochondrial (Pgs1, Q8BHF7); CDP-diacylglycerol--glycerol-3-phosphate 3-phosphatidyltransferase, mitochondrial (Pgs1, Q8R4R7); Phosphatidylglycerophosphatase and protein-tyrosine phosphatase 1 (Ptpmt1, Q66GT5); Phosphatidylglycerophosphatase and protein-tyrosine phosphatase 1 (Ptpmt1, Q9D622); Glycerol-3-phosphate acyltransferase; Cardiolipin synthase

## Genes in the diagram
Gpam, Crls1

## Metabolites
Coenzyme A; Cytidine monophosphate; Cytidine triphosphate; Dihydroxyacetone phosphate; Eicosapentaenoyl-CoA; Glycerol 3-phosphate; Hydrogen Ion; LysoPA(18:4(6Z,9Z,12Z,15Z)/0:0); NAD; NADH; PA(18:4(6Z,9Z,12Z,15Z)/20:5(5Z,8Z,11Z,14Z,17Z)); PG(16:0/16:0); Phosphate; Pyrophosphate; Stearidonoyl-CoA; Water

## References
PMID 3027100, PMID 3755721, PMID 3015943, PMID 1721057, PMID 16682971, PMID 16141072